Threonine and Lysine Metabolism in an organism or community that the file does not name
Subsystem of model_PCC7942_3HPP_SER_DEL_SOLARIS (yazid-hoblos/SOLARIS), a genome-scale metabolic model of an organism or community that the file does not name. It holds 7 reactions and 8 genes.
The model file names no subsystems; reactions are grouped by the subsystem or pathway that their identifiers have in BiGG, VMH, KEGG or MetaCyc, so a group may be only a fragment of its pathway.

1. Aspartate kinase, EC 2.7.2.4
   L-Aspartate + ATP -> 4-Phospho-L-aspartate + ADP  (cytosol)
   Genes: SYNPCC7942_RS05135

2. Aspartate-semialdehyde dehydrogenase, EC 1.2.1.11
   4-Phospho-L-aspartate + H+ + NADPH -> L-Aspartate 4-semialdehyde + NADP+ + Phosphate  (cytosol)
   Genes: SYNPCC7942_RS09375

3. Homoserine dehydrogenase (NADPH), EC 1.1.1.3
   L-Aspartate 4-semialdehyde + H+ + NADPH -> L-Homoserine + NADP+  (cytosol)
   Genes: SYNPCC7942_RS10595

4. Homoserine kinase, EC 2.7.1.39
   ATP + L-Homoserine -> ADP + H+ + O-Phospho-L-homoserine  (cytosol)
   Genes: SYNPCC7942_RS07365

5. Threonine synthase, EC 4.2.3.1
   H2O + O-Phospho-L-homoserine -> Phosphate + L-Threonine  (cytosol)
   Genes: SYNPCC7942_RS13305 or SYNPCC7942_RS09055

6. Diaminopimelate epimerase, EC 5.1.1.7
   LL-2,6-Diaminoheptanedioate <-> Meso-2,6-Diaminoheptanedioate  (cytosol)
   Genes: SYNPCC7942_RS09780

7. Diaminopimelate decarboxylase, EC 4.1.1.20
   Meso-2,6-Diaminoheptanedioate + H+ -> CO2 + L-Lysine  (cytosol)
   Genes: SYNPCC7942_RS01335